NT5001 (franciscozorrilla/melanie_screen_GEMs): genome-scale metabolic model of an organism or community that the file does not name
File NT5001.xml in the GitHub repository franciscozorrilla/melanie_screen_GEMs.
Description: This model was built with CarveMe version 1.4.1

The model has 2124 reactions, 1415 metabolites and 744 genes. Metabolites by compartment: cytosol 897, periplasm 278, extracellular space 240.
The model file names no subsystems; reactions are grouped by the subsystem or pathway that their identifiers have in BiGG, VMH, KEGG or MetaCyc, so a group may be only a fragment of its pathway.

Subsystems (reactions, genes):
- Exchange and demand reactions: 226, 0
- Transport, Inner Membrane: 207, 64
- Glycerophospholipid metabolism: 157, 8
- Cofactor and Prosthetic Group Biosynthesis: 132, 99
- Cell Envelope Biosynthesis: 125, 42
- Transport, Outer Membrane Porin: 123, 4
- Transport: 111, 81
- Nucleotide Salvage Pathway: 109, 52
- Alternate Carbon Metabolism: 106, 89
- Lipopolysaccharide Biosynthesis / Recycling: 55, 21
- Transport, extracellular: 52, 28
- Inorganic Ion Transport and Metabolism: 47, 28
- Transport, Outer Membrane: 35, 14
- Arginine and proline metabolism: 34, 19
- Membrane Lipid Metabolism: 34, 13
- Murein Recycling: 33, 13
- Oxidative Phosphorylation: 24, 31
- Purine and Pyrimidine Biosynthesis: 23, 24
- Tyrosine, Tryptophan, and Phenylalanine Metabolism: 23, 26
- Methionine Metabolism: 20, 13
- Reactions with no subsystem: 20, 15
- Glycolysis / Gluconeogenesis: 18, 25
- Folate Metabolism: 17, 16
- Valine, leucine, and isoleucine metabolism: 15, 12
- Histidine metabolism: 15, 14
- Pyruvate metabolism: 14, 17
- Fatty acid synthesis: 14, 6
- Pentose phosphate pathway: 14, 14
- Murein Biosynthesis: 13, 5
- Threonine and Lysine Metabolism: 13, 12
- Fatty Acid Metabolism: 13, 1
- Glycine and Serine Metabolism: 10, 12
- Citric Acid Cycle: 9, 8
- Cysteine Metabolism: 9, 20
- Alanine and Aspartate Metabolism: 9, 14
- Membrane Metabolism: 9, 0
- Nitrogen metabolism: 8, 7
- Amino Acid Metabolism: 8, 6
- 4 hydroxyphenylacetate catabolism: 7, 3
- Energy Metabolism: 7, 6
- Glutamate metabolism: 7, 12
- Amino acids and related molecules: 7, 4
- Lipids: 6, 6
- Mannan Metabolism: 6, 1
- NAD Metabolism: 6, 5
- TCA cycle: 5, 5
- Methylglyoxal Metabolism: 5, 5
- Vitamins and Cofactor Biosynthesis: 5, 3
- Nucleotides and nucleic acids: 4, 1
- Aromatic Compounds Degradation, B Ketoadipate pathway: 4, 1
- Lysine biosynthesis: 4, 2
- Nucleotide Metabolism: 4, 4
- ATP-driven transport: 4, 3
- Glycine, serine and threonine metabolism: 4, 2
- Pyrimidine metabolism: 4, 4
- Galactose metabolism: 4, 2
- Xylan Metabolism: 4, 1
- Anaplerotic Reactions: 4, 3
- Aromatic Acid Breakdown: 3, 2
- Tyrosine metabolism: 3, 1
- Pentose and glucuronate interconversions: 3, 2
- Fatty Acid Degradation: 3, 3
- Starch metabolism: 3, 2
- Respiratory chain: 3, 4
- Butanoate metabolism: 3, 3
- Fatty acid activation: 3, 3
- Central Metabolism: 3, 4
- Glycine, serine, alanine, and threonine metabolism: 3, 3
- Valine, leucine and isoleucine degradation: 3, 1
- PHAs Metabolism: 2, 0
- Propanoate metabolism: 2, 2
- Nucleotides: 2, 3
- Alanine, aspartate and glutamate metabolism: 2, 1
- Alternate Carbon and Nitrogen source, Amines and Polyamines Metabolism: 2, 1
- Starch and sucrose metabolism: 2, 2
- Lipid & Cell Wall Metabolism: 2, 1
- Aromatic Compound degradation: 2, 0
- Purine metabolism: 2, 1
- Folate biosynthesis: 2, 2
- Riboflavin metabolism: 2, 3
- Glucan Metabolism: 2, 2
- Glyoxylate Metabolism: 2, 2
- Glyoxylate and dicarboxylate metabolism: 2, 0
- Nitrite metabolism: 2, 2
- Carbohydrates and related molecules: 2, 2
- Laminarine Metabolism: 2, 2
- Fructose and mannose metabolism: 2, 2
- Mannitol Metabolism: 2, 0
- Redox Metabolism: 2, 0
- Biomass and maintenance functions: 2, 3
- Gluconeogenesis: 2, 0
- Respiration: 2, 1
- Sulfur metabolism: 2, 1
- Ubiquinone and other terpenoid-quinone biosynthesis: 1, 1
- Aminosugars metabolism: 1, 0
- Alternate Carbon, Butanediol Metabolism: 1, 1
- Coenzymes and prosthetic groups: 1, 1
- Purine metabolism (De novo): 1, 1
- IMP Biosynthesis: 1, 1
- Stickland Reaction: 1, 0
- Tryptophan metabolism: 1, 0
- Phenylalanine, tyrosine and tryptophan biosynthesis: 1, 1
- beta-Alanine metabolism: 1, 0
- ROS Detoxification: 1, 0
- Cellulose Metabolism: 1, 0
- Other Amino Acid Metabolism: 1, 1
- UTP/CTP de novo Synthesis: 1, 0
- Phosphate and sulfur: 1, 0
- Iron uptake and metabolism: 1, 1
- Membrane bioenergetics: 1, 1
- Photosynthesis: 1, 1
- One carbon pool by folate: 1, 2
- Putative Transporters: 1, 1
- Glycogen Metabolism: 1, 1
- Glutathione metabolism: 1, 1
- Fatty acid elongation: 1, 3
- Anaplerotic Pathway: 1, 1
- Inositol phosphate metabolism: 1, 1
- Inositol Metabolism: 1, 0
- Oxidoreduction of electron transfer metabolites: 1, 3
- Other: 1, 0
- Nitrate Reduction Pathway: 1, 0
- ORN transport: 1, 2
- Vitamin B6 metabolism: 1, 1
- Raffinose Metabolism: 1, 1
- Alternate Carbon source: 1, 1
- Glycogen and sucrose metabolism: 1, 1
- FUM transport: 1, 1
- Lipopolysaccharide biosynthesis: 1, 1
- Cofactor and Prosthetic Group Metabolism: 1, 6
- Thiamine metabolism: 1, 0

Biomass reaction Biomass reaction: 0.000215957 10-Formyltetrahydrofolate + 0.497466 L-Alanine + 0.000215957 S-Adenosyl-L-methionine + 0.286451 L-Arginine + 0.233442 L-Asparagine + 0.233442 L-Aspartate + 52.4155 ATP + 0.00504062 Calcium + 0.00504062 Chloride + 0.000557809 Coenzyme A + 9.68419e-05 Co2+ + 0.129292 CTP + 0.000686609 Cu2+ + 0.0886878 L-Cysteine + 0.0253397 DATP + 0.0261638 DCTP + 0.0261638 DGTP + 0.0253397 DTTP + 0.000215957 Flavin adenine dinucleotide oxidized + 0.00650293 Fe2+ + 0.00756142 Fe3+ + 0.254849 L-Glutamine + 0.254849 L-Glutamate + 0.59329 Glycine + 0.208303 GTP + 47.0666 H2O + 0.0917461 L-Histidine + 0.281354 L-Isoleucine + 0.189029 Potassium + 0.436303 L-Leucine + 0.332324 L-Lysine + 0.148832 L-Methionine + 0.00840103 Magnesium + 0.000215957 5,10-Methylenetetrahydrofolate + 0.000669178 Mn2+ + 9.68419e-05 Menaquinol 8 + 0.00177318 Nicotinamide adenine dinucleotide + 0.000432883 Nicotinamide adenine dinucleotide phosphate + 0.179414 L-Phenylalanine + 0.214074 L-Proline + 0.000215957 Pyridoxal 5'-phosphate + 0.000215957 Riboflavin + 0.208977 L-Serine + 0.004201 Sulfate + 0.000215957 5,6,7,8-Tetrahydrofolate + 0.000215957 Thiamine diphosphate + 0.245675 L-Threonine + 0.0550478 L-Tryptophan + 0.133541 L-Tyrosine + 0.0968419 Undecaprenyl-diphospho-N-acetylmuramoyl-(N-acetylglucosamine)-L-ala-D-glu-meso-2,6-diaminopimeloyl-D-ala-D-ala + 0.139553 UTP + 0.409798 L-Valine + 0.000330231 Zinc => 52.2462 ADP + 52.2462 H+ + 52.242 Phosphate + 0.749462 Diphosphate